Pentose and glucuronate interconversions in an organism or community that the file does not name
Subsystem of Sphingomonas_sp_MAG_01_testmultiplegenomes (TheMEMOLab/SalmonMicrobialGenomeAtlas_SMGA), a genome-scale metabolic model of an organism or community that the file does not name. It holds 14 reactions and 18 genes.
The model file names no subsystems; reactions are grouped by the subsystem or pathway that their identifiers have in BiGG, VMH, KEGG or MetaCyc, so a group may be only a fragment of its pathway.

- H2O + NADP+ + 2 5 Dioxopentanoate -> 2 H+ + NADPH + 2-Oxoglutarate in the cytosol. 2 5 dioxopentanoate NADP plus 5 oxidoreductase (EC 1.2.1.26, 1.2.1.3), encoded by Sphingomonas_sp._MAG_01__testmultiplegenomes.RAST.CDS.2280.
- UTP + D-Glucose 1-phosphate -> Diphosphate + UDPglucose in the cytosol. UTP alpha D glucose 1 phosphate uridylyltransferase (EC 2.7.7.9), encoded by Sphingomonas_sp._MAG_01__testmultiplegenomes.RAST.CDS.988.
- H2O + 2 NAD+ + UDPglucose <-> 3 H+ + 2 NADH + UDP-D-glucuronate in the cytosol. UDP glucose NAD plus 6 oxidoreductase (EC 1.1.1.22), encoded by Sphingomonas_sp._MAG_01__testmultiplegenomes.RAST.CDS.88 or Sphingomonas_sp._MAG_01__testmultiplegenomes.RAST.CDS.1743.
- NAD+ + D-Xylose <-> H+ + NADH + xyllac_D in the cytosol. D xylose NAD plus 1 oxidoreductase (EC 1.1.1.121, 1.1.1.175), encoded by Sphingomonas_sp._MAG_01__testmultiplegenomes.RAST.CDS.99.
- D-Xylose <-> D-Xylulose in the cytosol. D xylose aldose ketose isomerase (EC 5.3.1.5), encoded by Sphingomonas_sp._MAG_01__testmultiplegenomes.RAST.CDS.2548.
- ATP + D-Xylulose -> H+ + ADP + D-Xylulose 5-phosphate in the cytosol. ATP D xylulose 5 phosphotransferase (EC 2.7.1.17), encoded by Sphingomonas_sp._MAG_01__testmultiplegenomes.RAST.CDS.2549.
- D-Glucuronate <-> D-Fructuronate in the cytosol. D glucuronate aldose ketose isomerase (EC 5.3.1.12), encoded by Sphingomonas_sp._MAG_01__testmultiplegenomes.RAST.CDS.3259.
- NAD+ + D-Mannonate <-> H+ + NADH + D-Fructuronate in the cytosol. D Mannonate NAD plus 5 oxidoreductase (EC 1.1.1.57), encoded by Sphingomonas_sp._MAG_01__testmultiplegenomes.RAST.CDS.3261.
- NADP+ + L Arabinitol <-> H+ + NADPH + L-Arabinose in the cytosol. L Arabitol NADP plus 1 oxidoreductase (EC 1.1.1.21), encoded by Sphingomonas_sp._MAG_01__testmultiplegenomes.RAST.CDS.1429.
- NAD+ + Ribitol <-> H+ + NADH + D-Ribulose in the cytosol. Ribitol NAD plus 2 oxidoreductase (EC 1.1.1.56), encoded by Sphingomonas_sp._MAG_01__testmultiplegenomes.RAST.CDS.1164.
- D-Galacturonate <-> D-Tagaturonate in the cytosol. D Galacturonate aldose ketose isomerase (EC 5.3.1.12), encoded by Sphingomonas_sp._MAG_01__testmultiplegenomes.RAST.CDS.3259.
- D-Galacturonate <-> D-Tagaturonate in the cytosol. D Galacturonate aldose ketose isomerase (EC 5.3.1.12), encoded by Sphingomonas_sp._MAG_01__testmultiplegenomes.RAST.CDS.3259.
- xylt_D -> H2O + 2d3dxylt in the cytosol. D Xylonate hydro lyase (EC 4.2.1.82), encoded by Sphingomonas_sp._MAG_01__testmultiplegenomes.RAST.CDS.3190 or Sphingomonas_sp._MAG_01__testmultiplegenomes.RAST.CDS.2551.
- D-Mannonate -> H2O + 2-Dehydro-3-deoxy-D-gluconate in the cytosol. D mannonate hydro lyase (EC 4.2.1.8), encoded by Sphingomonas_sp._MAG_01__testmultiplegenomes.RAST.CDS.829 or Sphingomonas_sp._MAG_01__testmultiplegenomes.RAST.CDS.1613 or Sphingomonas_sp._MAG_01__testmultiplegenomes.RAST.CDS.1012 or Sphingomonas_sp._MAG_01__testmultiplegenomes.RAST.CDS.573 or Sphingomonas_sp._MAG_01__testmultiplegenomes.RAST.CDS.244.

Genes: Sphingomonas_sp._MAG_01__testmultiplegenomes.RAST.CDS.2280, Sphingomonas_sp._MAG_01__testmultiplegenomes.RAST.CDS.88, Sphingomonas_sp._MAG_01__testmultiplegenomes.RAST.CDS.1743, Sphingomonas_sp._MAG_01__testmultiplegenomes.RAST.CDS.988, Sphingomonas_sp._MAG_01__testmultiplegenomes.RAST.CDS.99, Sphingomonas_sp._MAG_01__testmultiplegenomes.RAST.CDS.2548, Sphingomonas_sp._MAG_01__testmultiplegenomes.RAST.CDS.3259, Sphingomonas_sp._MAG_01__testmultiplegenomes.RAST.CDS.2549, Sphingomonas_sp._MAG_01__testmultiplegenomes.RAST.CDS.1429, Sphingomonas_sp._MAG_01__testmultiplegenomes.RAST.CDS.1164, Sphingomonas_sp._MAG_01__testmultiplegenomes.RAST.CDS.3190, Sphingomonas_sp._MAG_01__testmultiplegenomes.RAST.CDS.2551, Sphingomonas_sp._MAG_01__testmultiplegenomes.RAST.CDS.3261, Sphingomonas_sp._MAG_01__testmultiplegenomes.RAST.CDS.829, Sphingomonas_sp._MAG_01__testmultiplegenomes.RAST.CDS.1613, Sphingomonas_sp._MAG_01__testmultiplegenomes.RAST.CDS.1012, Sphingomonas_sp._MAG_01__testmultiplegenomes.RAST.CDS.573, Sphingomonas_sp._MAG_01__testmultiplegenomes.RAST.CDS.244